One subsystem of AGORA2 Mycobacterium abscessus 3A 0122 R, a genome-scale metabolic model of Mycobacterium abscessus 3A 0122 R, version 2.01: 8 reactions and 35 genes.
Reactions are grouped by the subsystem they have in other AGORA2 strains.

1. acyl-CoA dehydrogenase (hexanoyl-CoA), EC 1.3.8.1
   H+ + trans-Hex-2-enoyl-CoA + NADH <-> Hexanoyl-CoA (n-C6:0CoA) + NAD+  (cytoplasm)
   Genes: HJ87_RS10590 or HJ87_RS07135 or HJ87_RS21900 or HJ87_RS07605 or HJ87_RS02835 or HJ87_RS13470
   MetaNetX MNXR413

2. Hydroxymethylglutaryl-CoA lyase, EC 4.1.3.4
   Hydroxymethylglutaryl-CoA -> Acetoacetate + Acetyl-CoA  (cytoplasm)
   Genes: HJ87_RS02640 or HJ87_RS01325
   MetaNetX MNXR2984

3. malate decarboxylating oxidoreductase (decarboxylating), EC 1.1.1.83
   D-Malate + NAD+ -> CO2 + NADH + Pyruvate  (cytoplasm)
   Genes: HJ87_RS02450 and HJ87_RS02450
   MetaNetX MNXR3382

4. acetoacetyl-CoA reductase reversible
   Acetoacetyl-CoA + H+ + NADPH -> (S)-3-hydroxybutanoyl-CoA(4-) + NADP+  (cytoplasm)
   Genes: HJ87_RS21085 or HJ87_RS02110 or HJ87_RS21090 or HJ87_RS04050

5. (S)-3-Hydroxybutanoyl-coa[c] 3-epimerase, EC 5.1.2.3
   (S)-3-hydroxybutanoyl-CoA(4-) <-> (R)-3-hydroxybutanoyl-CoA(4-)  (cytoplasm)
   Genes: HJ87_RS20645
   MetaNetX MNXR6494

6. succinate-semialdehyde dehydrogenase (NAD), reversible, EC 1.2.1.16, 1.2.1.24
   H2O + NAD+ + Succinic semialdehyde <-> 2 H+ + NADH + Succinate  (cytoplasm)
   Genes: HJ87_RS07680 or HJ87_RS02905
   MetaNetX MNXR4909

7. acyl-CoA dehydrogenase (butanoyl-CoA), EC 1.3.8.1
   crotonoyl-CoA(4-) + H+ + NADH <-> Butanoyl-CoA + NAD+  (cytoplasm)
   Genes: HJ87_RS02835 or HJ87_RS13470 or HJ87_RS10590 or HJ87_RS21900 or HJ87_RS07135 or HJ87_RS07605 or HJ87_RS00120 or HJ87_RS09730 or HJ87_RS06940 or HJ87_RS10140 or HJ87_RS13150 or HJ87_RS24615 or HJ87_RS06855 or HJ87_RS14990 or HJ87_RS16060 or HJ87_RS21895 or HJ87_RS07140 or HJ87_RS08270 or HJ87_RS23510 or HJ87_RS14055 or HJ87_RS21905
   MetaNetX MNXR410

8. acyl-CoA dehydrogenase (butanoyl-CoA)
   Butanoyl-CoA + FAD -> crotonoyl-CoA(4-) + FADH2  (cytoplasm)
   Genes: HJ87_RS01875 or HJ87_RS08255 or HJ87_RS14970 or HJ87_RS15070

Genes: HJ87_RS20645, HJ87_RS02835, HJ87_RS13470, HJ87_RS10590, HJ87_RS21900, HJ87_RS07135, HJ87_RS07605, HJ87_RS00120, HJ87_RS09730, HJ87_RS06940, HJ87_RS10140, HJ87_RS13150, HJ87_RS24615, HJ87_RS06855, HJ87_RS14990, HJ87_RS16060, HJ87_RS21895, HJ87_RS07140, HJ87_RS08270, HJ87_RS23510, HJ87_RS14055, HJ87_RS21905, HJ87_RS01875, HJ87_RS08255, HJ87_RS14970, HJ87_RS15070, HJ87_RS02640, HJ87_RS01325, HJ87_RS02450, HJ87_RS21085, HJ87_RS02110, HJ87_RS21090, HJ87_RS04050, HJ87_RS07680, HJ87_RS02905

Subsystem: Butanoate metabolism